purine deoxyribonucleosides degradation I in an organism or community that the file does not name
Subsystem of MGYG000313469.gff (ParkinsonLab/ChickenGIT_modeling), a genome-scale metabolic model of an organism or community that the file does not name. It holds 13 reactions and 2 genes.

- H2O + H+ + Adenosine → NH3 + Inosine in the cytosol. Adenosine aminohydrolase (EC 3.5.4.4), no gene assigned. KEGG R01560; MetaNetX MNXR95432.
- Phosphate + Inosine ⇌ Ribose 1-phosphate + HYXN in the cytosol. inosine:phosphate alpha-D-ribosyltransferase (EC 2.4.2.1), encoded by MGYG000313469_51_5697_6386. KEGG R01863; MetaNetX MNXR103347.
- Phosphate + Deoxyinosine ⇌ HYXN + deoxyribose-1-phosphate in the cytosol. Deoxyinosine:orthophosphate ribosyltransferase (EC 2.4.2.2, 2.4.2.4), encoded by MGYG000313469_51_5697_6386 or MGYG000313469_51_8176_9372. KEGG R02748; MetaNetX MNXR103348.
- Phosphate + Deoxyguanosine ⇌ Guanine + deoxyribose-1-phosphate in the cytosol. Deoxyguanosine:orthophosphate ribosyltransferase (EC 2.4.2.2, 2.4.2.4), encoded by MGYG000313469_51_5697_6386 or MGYG000313469_51_8176_9372. KEGG R01969; MetaNetX MNXR103346.
- Phosphate + Guanosine ⇌ Ribose 1-phosphate + Guanine in the cytosol. guanosine:phosphate alpha-D-ribosyltransferase (EC 2.4.2.1), encoded by MGYG000313469_51_5697_6386. KEGG R02147; MetaNetX MNXR103345.
- Phosphate + Adenosine ⇌ Adenine + Ribose 1-phosphate in the cytosol. Adenosine:phosphate alpha-D-ribosyltransferase (EC 2.4.2.1), encoded by MGYG000313469_51_5697_6386. KEGG R01561; MetaNetX MNXR103343.
- Phosphate + Deoxyadenosine ⇌ Adenine + deoxyribose-1-phosphate in the cytosol. Deoxyadenosine:orthophosphate ribosyltransferase (EC 2.4.2.1), encoded by MGYG000313469_51_5697_6386. KEGG R02557; MetaNetX MNXR103344.
- Phosphate + Deoxyuridine ⇌ Uracil + deoxyribose-1-phosphate in the cytosol. deoxyuridine:orthophosphate 2-deoxy-D-ribosyltransferase (EC 2.4.2.2, 2.4.2.4), encoded by MGYG000313469_51_5697_6386 or MGYG000313469_51_8176_9372. KEGG R02484; MetaNetX MNXR97818.
- Phosphate + Nebularine ⇌ Ribose 1-phosphate + Purine in the cytosol. purine-nucleoside:phosphate ribosyltransferase (EC 2.4.2.1), encoded by MGYG000313469_51_5697_6386. KEGG R08368; MetaNetX MNXR103350.
- Phosphate + N-Ribosylnicotinamide → H+ + Ribose 1-phosphate + Nicotinamide in the cytosol. N-Ribosylnicotinamide:orthophosphate ribosyltransferase (EC 2.4.2.1), encoded by MGYG000313469_51_5697_6386. KEGG R02294; MetaNetX MNXR103048.
- Phosphate + Nicotinate D-ribonucleoside → H+ + Ribose 1-phosphate + Niacin in the cytosol. Nicotinate D-ribonucleoside:orthophosphate ribosyltransferase (EC 2.4.2.1), encoded by MGYG000313469_51_5697_6386. KEGG R02295; MetaNetX MNXR102011.
- Phosphate + Xanthosine → Ribose 1-phosphate + XAN in the cytosol. Xanthosine:orthophosphate ribosyltransferase (EC 2.4.2.1), encoded by MGYG000313469_51_5697_6386. KEGG R02297; MetaNetX MNXR103349.
- H2O + H+ + Deoxyadenosine → NH3 + Deoxyinosine in the cytosol. Deoxyadenosine aminohydrolase (EC 3.5.4.4), no gene assigned. KEGG R02556; MetaNetX MNXR97076.